Ubiquinone and other terpenoid-quinone biosynthesis in an organism or community that the file does not name
Subsystem of Model Exported from COBRA Toolbox (emilpaulitz/PCM), a genome-scale metabolic model of an organism or community that the file does not name. It holds 27 reactions and 11 genes.

1. phytyl-diphosphate:homogentisate phytyltransferase (decarboxylating), EC 2.5.1.115
   Homogentisate + [PR010401] Phytyl_diphosphate + 5.83112 prot_Q8VWJ1 => Diphosphate, Pyrophosphate + 2-Methyl-6-phytylquinol + CO2, carbon dioxide  (chloroplast)
   Genes: At2g18950
   Note: Imported from aragem model, gpr from Uniprot

2. S-adenosyl-L-methionine:2-methyl-6-phytyl-1,4-benzoquinol C3-methyltransferase, EC 2.1.1.295
   2-Methyl-6-phytylquinol + S-Adenosylmethionine + 0.150496 prot_Q9LY74 => H+, proton + 2,3-Dimethyl-5-phytylquinol + Adenosylhomocysteine  (chloroplast)
   Genes: At3g63410

3. chorismate hydroxymutase, EC 5.4.4.2
   2 H+, proton + Chorismate + 2.85024 prot_Q9M9V6 => Isochorismate  (chloroplast)
   Genes: At1g18870

4. chorismate hydroxymutase (reversible), EC 5.4.4.2
   Isochorismate + 9.62747 prot_Q9M9V6 => 2 H+, proton + Chorismate  (chloroplast)
   Genes: At1g18870

5. chorismate hydroxymutase, EC 5.4.4.2
   2 H+, proton + Chorismate + 2.85887 prot_Q9S7H8 => Isochorismate  (chloroplast)
   Genes: At1g74710

6. chorismate hydroxymutase (reversible), EC 5.4.4.2
   Isochorismate + 9.65664 prot_Q9S7H8 => 2 H+, proton + Chorismate  (chloroplast)
   Genes: At1g74710

7. NADH:phylloquinone oxidoreductase, EC 1.6.5.2
   NADH + H+, proton + Phylloquinone + 0.448197 prot_standard => Phylloquinol + NAD+  (chloroplast)
   Note: Evidence and GPR from Uniprot or BRENDA

8. S-adenosyl-L-methionine:2-phytyl-1,4-naphthoquinol C-methyltransferase (reversible), EC 2.1.1.329
   H+, proton + Phylloquinol + Adenosylhomocysteine + 18.3403 prot_Q3ED65 => Demethylphylloquinol + S-Adenosylmethionine  (chloroplast)
   Genes: At1g23360

9. S-adenosyl-L-methionine:2-phytyl-1,4-naphthoquinol C-methyltransferase, EC 2.1.1.329
   Demethylphylloquinol + S-Adenosylmethionine + 18.3403 prot_Q3ED65 => H+, proton + Phylloquinol + Adenosylhomocysteine  (chloroplast)
   Genes: At1g23360

10. O-succinylbenzoate:CoA ligase (AMP-forming), EC 6.2.1.26
   Adenosine 5-triphosphate + 3 H+, proton + 2-Succinylbenzoate + CoA + 6.56457 prot_Q8VYJ1 => Adenosine 5-monophosphate + Diphosphate, Pyrophosphate + 2-Succinylbenzoyl-CoA  (chloroplast)
   Genes: At1g30520
   Note: Imported from aragem model, gpr from Uniprot

11. 4-(2-carboxyphenyl)-4-oxobutanoyl-CoA dehydratase (cyclizing), EC 4.1.3.36
   2-Succinylbenzoyl-CoA + 0.448197 prot_standard => H2O, water + 1,4-Dihydroxy-2-naphthoyl-CoA  (chloroplast)
   Note: Evidence and GPR from Uniprot or BRENDA

12. S-adenosyl-L-methionine:2-methyl-6-phytyl-1,4-benzoquinol C3-methyltransferase (reversible), EC 2.1.1.295
   H+, proton + 2,3-Dimethyl-5-phytylquinol + Adenosylhomocysteine + 0.194986 prot_Q9LY74 => 2-Methyl-6-phytylquinol + S-Adenosylmethionine  (chloroplast)
   Genes: At3g63410

13. delta-tocopherol lyase (decyclizing), EC 5.5.1.24
   2-Methyl-6-phytylquinol + 0.625611 prot_Q94FY7 => delta-Tocopherol  (chloroplast)
   Genes: At4g32770

14. delta-tocopherol lyase (decyclizing) (reversible), EC 5.5.1.24
   delta-Tocopherol + 0.754851 prot_Q94FY7 => 2-Methyl-6-phytylquinol  (chloroplast)
   Genes: At4g32770

15. S-adenosyl-L-methionine:delta-tocopherol 5-O-methyltransferase, EC 2.1.1.95
   delta-Tocopherol + S-Adenosylmethionine + 352546 prot_Q9ZSK1 => H+, proton + beta-Tocopherol + Adenosylhomocysteine  (chloroplast)
   Genes: At1g64970
   Note: Imported from aragem model, gpr from Uniprot

16. 2-succinyl-5-enolpyruvyl-6-hydroxy-3-cyclohexene-1-carboxylate synthase, EC 2.2.1.9
   alpha-Ketoglutarate, 2-Oxoglutarate + 2 H+, proton + Isochorismate + 1056.57 prot_Q15KI9 => 2-Succinyl-5-enolpyruvyl-6-hydroxy-3-cyclohexene-1-carboxylate + CO2, carbon dioxide  (chloroplast)
   Genes: At1g68890/At1g68900
   Note: Imported from aragem model, gpr from Uniprot

17. 2-succinyl-6-hydroxy-2,4-cyclohexadiene-1-carboxylate synthase, EC 4.2.99.20
   2-Succinyl-5-enolpyruvyl-6-hydroxy-3-cyclohexene-1-carboxylate + 0.316337 prot_Q15KI9 => Pyruvate + H+, proton + (1R,6R)-6-Hydroxy-2-succinylcyclohexa-2,4-diene-1-carboxylate  (chloroplast)
   Genes: At1g68890/At1g68900
   Note: Imported from aragem model, gpr from Uniprot

18. S-adenosyl-L-methionine:6-geranylgeranyl-2-methylbenzene-1,4-diol C3-methyltransferase (reversible), EC 2.1.1.295
   H+, proton + 6-Geranylgeranyl-2,3-dimethylbenzene-1,4-diol + Adenosylhomocysteine + 0.136487 prot_Q9LY74 => 6-Geranylgeranyl-2-methylbenzene-1,4-diol + S-Adenosylmethionine  (chloroplast)
   Genes: At3g63410

19. S-adenosyl-L-methionine:6-geranylgeranyl-2-methylbenzene-1,4-diol C3-methyltransferase, EC 2.1.1.295
   6-Geranylgeranyl-2-methylbenzene-1,4-diol + S-Adenosylmethionine + 0.150496 prot_Q9LY74 => H+, proton + 6-Geranylgeranyl-2,3-dimethylbenzene-1,4-diol + Adenosylhomocysteine  (chloroplast)
   Genes: At3g63410

20. NADPH:demethylphylloquinone oxidoreductase, EC 1.6.5.12
   NADPH + H+, proton + 2-Phytyl-1,4-naphthoquinone + 1.78686 prot_Q8GXR9 => NADP+ + Demethylphylloquinol  (chloroplast)
   Genes: At5g08740

21. NADPH:demethylphylloquinone oxidoreductase (reversible), EC 1.6.5.12
   NADP+ + Demethylphylloquinol + 3.08091 prot_Q8GXR9 => NADPH + H+, proton + 2-Phytyl-1,4-naphthoquinone  (chloroplast)
   Genes: At5g08740

22. S-adenosyl-L-methionine:gamma-tocopherol 5-O-methyltransferase, EC 2.1.1.95
   gamma-Tocopherol + S-Adenosylmethionine + 35254.6 prot_Q9ZSK1 => H+, proton + alpha-Tocopherol + Adenosylhomocysteine  (chloroplast)
   Genes: At1g64970
   Note: Imported from aragem model, gpr from Uniprot

23. (1R,6R)-6-hydroxy-2-succinylcyclohexa-2,4-diene-1-carboxylate hydrolyase (2-succinylbenzoate-forming), EC 4.2.1.113
   (1R,6R)-6-Hydroxy-2-succinylcyclohexa-2,4-diene-1-carboxylate + 0.433019 prot_Q15KI9 => H2O, water + 2-Succinylbenzoate  (chloroplast)
   Genes: At1g68890/At1g68900
   Note: Imported from aragem model, gpr from Uniprot

24. gamma-tocopherol lyase (decyclizing), EC 5.5.1.24
   2,3-Dimethyl-5-phytylquinol + 0.506237 prot_Q94FY7 => gamma-Tocopherol  (chloroplast)
   Genes: At4g32770

25. gamma-tocopherol lyase (decyclizing) (reversible), EC 5.5.1.24
   gamma-Tocopherol + 0.677927 prot_Q94FY7 => 2,3-Dimethyl-5-phytylquinol  (chloroplast)
   Genes: At4g32770

26. geranylgeranyl-diphosphate:homogentisate geranylgeranyltransferase, EC 2.5.1.116
   Geranylgeranyl_diphosphate + Homogentisate + 0.448197 prot_standard => Diphosphate, Pyrophosphate + 6-Geranylgeranyl-2-methylbenzene-1,4-diol + CO2, carbon dioxide  (chloroplast)
   Note: Imported from aragem model, gpr from Uniprot

27. phytyl-diphosphate:2-carboxy-1,4-naphthoquinone phytyltransferase, EC 2.5.1.130
   [PR010401] Phytyl_diphosphate + 2-Carboxy-1,4-naphthoquinone + 0.865382 prot_Q0WUA3 => Diphosphate, Pyrophosphate + 2-Phytyl-1,4-naphthoquinone + CO2, carbon dioxide  (chloroplast)
   Genes: At1g60600
   Note: Evidence and GPR from Uniprot or BRENDA